. (ModelSEED/MicrobiomeNotebooks): Terpenoid backbone biosynthesis
Organism: Bacteroides thetaiotaomicron
13 reactions and 10 genes.
The model file names no subsystems; reactions are grouped by the subsystem or pathway that their identifiers have in BiGG, VMH, KEGG or MetaCyc, so a group may be only a fragment of its pathway.

1. dimethyallyl diphosphate:NADP+ oxidoreductase, EC 1.17.1.2
   NADPH + H+ + 1-Hydroxy-2-methyl-2-butenyl 4-diphosphate → H2O + NADP + DMAPP  (cytosol)
   Genes: DOAHDM_24610

2. Isopentenyl-diphosphate delta3-delta2-isomerase, EC 5.3.3.2
   Isopentenyldiphosphate ⇌ DMAPP  (cytosol)
   Genes: DOAHDM_10695

3. Dimethylallyl-diphosphate:isopentenyl-diphosphate, EC 2.5.1.1
   Isopentenyldiphosphate + DMAPP → Geranyldiphosphate + PPi + H+  (cytosol)

4. Geranyl-diphosphate:isopentenyl-diphosphate geranyltrans-transferase, EC 2.5.1.10
   Isopentenyldiphosphate + Geranyldiphosphate → PPi + H+ + Farnesyldiphosphate  (cytosol)

5. trans,trans-Farnesyl-diphosphate:isopentenyl-diphosphate farnesyltranstransferase, EC 2.5.1.29
   Isopentenyldiphosphate + Farnesyldiphosphate → PPi + H+ + Geranylgeranyl diphosphate  (cytosol)
   Genes: DOAHDM_24595

6. (2E,6E)-farnesyl-diphosphate:isopentenyl-diphosphate farnesyltranstransferase (adding 5 isopentenyl units), EC 2.5.1.90
   5 Isopentenyldiphosphate + Farnesyldiphosphate → 5 PPi + 5 H+ + Farnesylfarnesylgeraniol  (cytosol)
   Genes: DOAHDM_05870

7. 1-Deoxy-D-xylulose-5-phosphate isomeroreductase, EC 1.1.1.267
   NADP + 2-C-methyl-D-erythritol4-phosphate ⇌ NADPH + H+ + 1-deoxy-D-xylulose5-phosphate  (cytosol)
   Genes: DOAHDM_24295

8. 1-hydroxy-2-methyl-2-(E)-butenyl 4-diphosphate reductase (dmpp), EC 1.17.1.2
   NADH + H+ + 1-Hydroxy-2-methyl-2-butenyl 4-diphosphate → H2O + NAD + DMAPP  (cytosol)
   Genes: DOAHDM_24610 or DOAHDM_24610

9. isopentenyl-diphosphate:NAD+ oxidoreductase, EC 1.17.1.2
   NADH + H+ + 1-Hydroxy-2-methyl-2-butenyl 4-diphosphate → H2O + NAD + Isopentenyldiphosphate  (cytosol)
   Genes: DOAHDM_24610

10. CTP: 2-C-Methyl-D-erythritol 4-phosphate cytidylyltransferase, EC 2.7.7.60
   CTP + 2-C-methyl-D-erythritol4-phosphate → PPi + 4--cytidine5-diphospho-2-C-methyl-D-erythritol  (cytosol)
   Genes: DOAHDM_03870 or DOAHDM_09305 or DOAHDM_22465

11. ATP:4-(Cytidine 5'-diphospho)-2-C-methyl-D-erythritol 2-phosphotransferase, EC 2.7.1.148
   ATP + 4--cytidine5-diphospho-2-C-methyl-D-erythritol → ADP + H+ + 2-phospho-4--cytidine5-diphospho-2-C-methyl-D-erythritol  (cytosol)
   Genes: DOAHDM_17000

12. 2-Phospho-4-(cytidine 5'-diphospho)-2-C-methyl-D-erythritol CMP-lyase (cyclizing), EC 4.6.1.12
   2-phospho-4--cytidine5-diphospho-2-C-methyl-D-erythritol ⇌ CMP + 2-C-methyl-D-erythritol2-4-cyclodiphosphate  (cytosol)
   Genes: DOAHDM_09110

13. isopentenyl-diphosphate:NAD(P)+ oxidoreductase, EC 1.17.1.2
   NADPH + H+ + 1-Hydroxy-2-methyl-2-butenyl 4-diphosphate → H2O + NADP + Isopentenyldiphosphate  (cytosol)
   Genes: DOAHDM_24610 or DOAHDM_24610

Genes: DOAHDM_24610, DOAHDM_24595, DOAHDM_24295, DOAHDM_10695, DOAHDM_09110, DOAHDM_17000, DOAHDM_03870, DOAHDM_09305, DOAHDM_22465, DOAHDM_05870